# Cardiolipin Biosynthesis CL(14:0/18:1(11Z)/18:1(9Z)/18:1(9Z)) (PW009274)

Organism: Saccharomyces cerevisiae S288C
Source: YMDB

## Reactions of these enzymes among the pathway's metabolites
1. PA(14:0/18:1(11Z)) + Hydrogen Ion + Cytidine triphosphate => Pyrophosphate + CDP-DG(14:0/18:1(11Z)); enzyme: Phosphatidate cytidylyltransferase (CDS1), Phosphatidate cytidylyltransferase, mitochondrial (TAM41)
2. CDP-DG(14:0/18:1(11Z)) + Glycerol 3-phosphate => PGP(14:0/18:1(11Z)) + Hydrogen Ion + Cytidine monophosphate; enzyme: CDP-diacylglycerol--glycerol-3-phosphate 3-phosphatidyltransferase (PGS1)
3. PGP(14:0/18:1(11Z)) + Water => Phosphate + PG(14:0/18:1(11Z)); enzyme: Phosphatidylglycerophosphatase GEP4, mitochondrial (GEP4)
4. PG(14:0/18:1(11Z)) + CDP-DG(18:1(9Z)/18:1(9Z)) => Cytidine monophosphate + Hydrogen Ion + CL(14:0/18:1(11Z)/18:1(9Z)/18:1(9Z)); enzyme: Cardiolipin synthase (CRD1)
5. CL(14:0/18:1(11Z)/18:1(9Z)/18:1(9Z)) => 1-MLCL(0:0/16:0/16:0/16:0); enzyme: Cld1p (N1P9W4)
6. 2-MLCL(16:0/16:0/16:0/0:0) => CL(14:0/18:1(11Z)/18:1(9Z)/18:1(9Z)); enzyme: Taz1p (N1NWI7)

## Proteins
Probable 1-acyl-sn-glycerol-3-phosphate acyltransferase (SLC1, YDL052C, P33333); Glycerol-3-phosphate O-acyltransferase 1 (GPT1, YBL011W, P32784); Glycerol-3-phosphate O-acyltransferase 2 (GPT2, YKR067W, P36148); Lysophospholipid acyltransferase (ALE1, YOR175C, Q08548); CDP-diacylglycerol--glycerol-3-phosphate 3-phosphatidyltransferase (PGS1, YCL004W, P25578); Phosphatidate cytidylyltransferase (CDS1, YBR029C, P38221); Cardiolipin synthase (CRD1, YDL142C, Q07560); Lipase 5 (TGL5, YOR081C, Q12043); Lipase 4 (TGL4, YKR089C, P36165); Phosphatidylglycerophosphatase GEP4, mitochondrial (GEP4, YHR100C, P38812); Taz1p (N1NWI7); Cld1p (N1P9W4); Mitochondrial distribution and morphology protein 35 (MDM35, YKL053C-A, O60200); Mitochondrial distribution and morphology protein 10 (MDM10, YAL010C, P18409); Maintenance of mitochondrial morphology protein 1 (MMM1, YLL006W, P41800); Mitochondrial distribution and morphology protein 34 (MDM34, YGL219C, P53083); Phosphatidate cytidylyltransferase, mitochondrial (TAM41, YGR046W, P53230); Protein UPS1, mitochondrial (UPS1, YLR193C, Q05776); Lysophosphatidic acid:oleoyl-CoA acyltransferase 1 (LOA1, YPR139C, Q06508); Mitochondrial distribution and morphology protein 12 (MDM12, YOL009C, Q92328)

## Metabolites
Coenzyme A; Glycerol 3-phosphate; Pyrophosphate; LPA(16:0/0:0); Cytidine triphosphate; Palmityl-CoA; Dihydroxyacetone phosphate; Cytidine monophosphate; NADPH; NADP; hexadec-2-enoyl-CoA; palmitoyl-CoA; hydron; water; phosphate; PA(16:0/16:1(9Z)); CL(14:0/18:1(11Z)/18:1(9Z)/18:1(9Z)); 1-MLCL(0:0/16:0/16:0/16:0); 2-MLCL(16:0/16:0/16:0/0:0); CDP-DG(14:0/18:1(11Z)); CDP-DG(18:1(9Z)/18:1(9Z)); PA(14:0/18:1(11Z)); PGP(14:0/18:1(11Z)); PG(14:0/18:1(11Z)); Glycerone phosphate